# Cardiolipin Biosynthesis CL(18:0/18:1(9Z)/18:2(9Z,12Z)/18:1(11Z)) (SMP0069635, PW070648)

Organism: Mus musculus
Category: Metabolite Pathway / Metabolic
Propagated by homology from SMP0028183

## Summary
Cardiolipin (CL) is an important component of the inner mitochondrial membrane where it constitutes about 20% of the total lipid composition. It is essential for the optimal function of numerous enzymes that are involved in mitochondrial energy metabolism (Wikipedia). Cardiolipin biosynthesis occurs mainly in the mitochondria, but there also exists an alternative synthesis route for CDP-diacylglycerol that takes place in the endoplasmic reticulum. This second route may supplement this pathway. All membrane-localized enzymes are coloured dark green in the image. First, dihydroxyacetone phosphate (or glycerone phosphate) from glycolysis is used by the cytosolic enzyme glycerol-3-phosphate dehydrogenase [NAD(+)] to synthesize sn-glycerol 3-phosphate. Second, the mitochondrial outer membrane enzyme glycerol-3-phosphate acyltransferase esterifies an acyl-group to the sn-1 position of sn-glycerol 3-phosphate to form 1-acyl-sn-glycerol 3-phosphate (lysophosphatidic acid or LPA). Third, the enzyme 1-acyl-sn-glycerol-3-phosphate acyltransferase converts LPA into phosphatidic acid (PA or 1,2-diacyl-sn-glycerol 3-phosphate) by esterifying an acyl-group to the sn-2 position of the glycerol backbone. PA is then transferred to the inner mitochondrial membrane to continue cardiolipin synthesis. Fourth, magnesium-dependent phosphatidate cytidylyltransferase catalyzes the conversion of PA into CDP-diacylglycerol. Fifth, CDP-diacylglycerol--glycerol-3-phosphate 3-phosphatidyltransferase synthesizes phosphatidylglycerophosphate (PGP). Sixth, phosphatidylglycerophosphatase and protein-tyrosine phosphatase dephosphorylates PGP to form phosphatidylglycerol (PG). Last, cardiolipin synthase catalyzes the synthesis of cardiolipin by transferring a phosphatidyl group from a second CDP-diacylglycerol to PG. It requires a divalent metal cation cofactor.

## Reactions and transport
1. NADH + Dihydroxyacetone phosphate + Hydrogen Ion => NAD + Glycerol 3-phosphate; enzyme: Glycerol-3-phosphate dehydrogenase [NAD(+)], cytoplasmic (Gpd1)
2. Stearoyl-CoA + Glycerol 3-phosphate => Coenzyme A + LPA(18:0/0:0); enzyme: Glycerol-3-phosphate acyltransferase 1, mitochondrial (Gpam)
3. LPA(18:0/0:0) + Oleoyl-CoA => Coenzyme A + PA(18:0/18:1(9Z)); enzyme: 1-acyl-sn-glycerol-3-phosphate acyltransferase epsilon (Agpat5)
4. Transport: PA(18:0/18:1(9Z)) [Mitochondrial Outer Membrane] => PA(18:0/18:1(9Z)) [Mitochondrial Inner Membrane]
5. Cytidine triphosphate + PA(18:0/18:1(9Z)) => CDP-DG(18:0/18:1(9Z)) + Pyrophosphate; enzyme: Phosphatidate cytidylyltransferase 2 (Cds2); EC 2.7.7.41
6. CDP-DG(18:0/18:1(9Z)) + Glycerol 3-phosphate => Cytidine monophosphate + PGP(18:0/18:1(9Z)); enzyme: CDP-diacylglycerol--glycerol-3-phosphate 3-phosphatidyltransferase, mitochondrial (Pgs1); EC 2.7.8.5
7. Water + PGP(18:0/18:1(9Z)) => PG(18:0/18:1(9Z)) + Phosphate; enzyme: Phosphatidylglycerophosphatase and protein-tyrosine phosphatase 1 (Ptpmt1)
8. PG(18:0/18:1(9Z)) + CDP-DG(18:2(9Z,12Z)/18:1(11Z)) => Cytidine monophosphate + CL(18:0/18:1(9Z)/18:2(9Z,12Z)/18:1(11Z)); enzyme: Cardiolipin synthase (CMP-forming) (Crls1)

## Linked pathways
Glycolysis via Dihydroxyacetone phosphate

## Proteins
Glycerol-3-phosphate acyltransferase 1, mitochondrial (Gpam, Q61586); Phosphatidylglycerophosphatase and protein-tyrosine phosphatase 1 (Ptpmt1, Q66GT5); CDP-diacylglycerol--glycerol-3-phosphate 3-phosphatidyltransferase, mitochondrial (Pgs1, Q8BHF7); Phosphatidate cytidylyltransferase 2 (Cds2, Q99L43); 1-acyl-sn-glycerol-3-phosphate acyltransferase epsilon (Agpat5, Q9D1E8); Cardiolipin synthase (CMP-forming) (Crls1, Q80ZM8); Glycerol-3-phosphate dehydrogenase [NAD(+)], cytoplasmic (Gpd1, P13707)

## Metabolites
CDP-DG(18:0/18:1(9Z)); CDP-DG(18:2(9Z,12Z)/18:1(11Z)); CL(18:0/18:1(9Z)/18:2(9Z,12Z)/18:1(11Z)); Coenzyme A; Cytidine monophosphate; Cytidine triphosphate; Dihydroxyacetone phosphate; Glycerol 3-phosphate; Hydrogen Ion; LPA(18:0/0:0); NAD; NADH; Oleoyl-CoA; PA(18:0/18:1(9Z)); PG(18:0/18:1(9Z)); PGP(18:0/18:1(9Z)); Phosphate; Pyrophosphate; Stearoyl-CoA; Water

## References
PMID 22409430